Carbon metabolism - Chlamydia trachomatis A2497
KEGG pathway cra01200
Organism: Chlamydia trachomatis A2497 (Prokaryotes > Bacteria > Chlamydiota > Chlamydia)
Projected from a reference pathway through KEGG orthologs, so not all of it need apply to this organism.
Class: Pathway map

Carbon metabolism is the most basic aspect of life. This map presents an overall view of central carbon metabolism, where the number of carbons is shown for each compound denoted by a circle, excluding a cofactor (CoA, CoM, THF, or THMPT) that is replaced by an asterisk. The map contains carbon utilization pathways of glycolysis (map00010), pentose phosphate pathway (map00030), and citrate cycle (map00020), and six known carbon fixation pathways (map00710 and map00720) as well as some pathways of methane metabolism (map00680). The six carbon fixation pathways are: (1) reductive pentose phosphate cycle (Calvin cycle) in plants and cyanobacteria that perform oxygenic photosynthesis, (2) reductive citrate cycle in photosynthetic green sulfur bacteria and some chemolithoautotrophs, (3) 3-hydroxypropionate bi-cycle in photosynthetic green nonsulfur bacteria, two variants of 4-hydroxybutyrate pathways in Crenarchaeota called (4) hydroxypropionate-hydroxybutyrate cycle and (5) dicarboxylate-hydroxybutyrate cycle, and (6) reductive acetyl-CoA pathway in methanogenic bacteria.

Pentose phosphate pathway (Pentose phosphate cycle) (module M00004, complete in this genome):
(1) beta-D-Glucose 6-phosphate => D-Glucono-1,5-lactone 6-phosphate. beta-D-Glucose 6-phosphate + NADP+ <=> D-Glucono-1,5-lactone 6-phosphate + NADPH + H+ (R02736, EC 1.1.1.363, 1.1.1.49). Catalysed by glucose-6-phosphate 1-dehydrogenase: CTO_0203. Alternatively: beta-D-Glucose 6-phosphate + NAD+ <=> D-Glucono-1,5-lactone 6-phosphate + NADH + H+ (R10907, EC 1.1.1.363). Catalysed by glucose-6-phosphate 1-dehydrogenase: CTO_0203.
(2) D-Glucono-1,5-lactone 6-phosphate => 6-Phospho-D-gluconate. D-Glucono-1,5-lactone 6-phosphate + H2O <=> 6-Phospho-D-gluconate (R02035, EC 3.1.1.31). Catalysed by 6-phosphogluconolactonase: CTO_0204.
(3) 6-Phospho-D-gluconate => D-Ribulose 5-phosphate. 6-Phospho-D-gluconate + NADP+ <=> D-Ribulose 5-phosphate + CO2 + NADPH + H+ (R01528, EC 1.1.1.44). Catalysed by 6-phosphogluconate dehydrogenase: CTO_0068. Alternatively: 6-Phospho-D-gluconate + NAD+ <=> D-Ribulose 5-phosphate + CO2 + NADH + H+ (R10221, EC 1.1.1.343). Catalysed by 6-phosphogluconate dehydrogenase: CTO_0068.
(4) D-Ribulose 5-phosphate <=> D-Xylulose 5-phosphate (R01529, EC 5.1.3.1). Catalysed by ribulose-phosphate 3-epimerase: CTO_0128.
(5) From the product of step 3: D-Ribulose 5-phosphate <=> D-Ribose 5-phosphate. D-Ribose 5-phosphate <=> D-Ribulose 5-phosphate (R01056, EC 5.3.1.6). Catalysed by ribose 5-phosphate isomerase A: CTO_0233.
(6) D-Ribose 5-phosphate + D-Xylulose 5-phosphate <=> Sedoheptulose 7-phosphate + D-Glyceraldehyde 3-phosphate. Sedoheptulose 7-phosphate + D-Glyceraldehyde 3-phosphate <=> D-Ribose 5-phosphate + D-Xylulose 5-phosphate (R01641, EC 2.2.1.1). Catalysed by transketolase: CTO_0819.
(7) Sedoheptulose 7-phosphate + D-Glyceraldehyde 3-phosphate <=> D-Erythrose 4-phosphate + D-Fructose 6-phosphate (R08575, EC 2.2.1.2). Catalysed by transaldolase: CTO_0335.
(8) D-Erythrose 4-phosphate + D-Xylulose 5-phosphate <=> D-Fructose 6-phosphate + D-Glyceraldehyde 3-phosphate. D-Fructose 6-phosphate + D-Glyceraldehyde 3-phosphate <=> D-Erythrose 4-phosphate + D-Xylulose 5-phosphate (R01067, EC 2.2.1.1). Catalysed by transketolase: CTO_0819.
(9) D-Fructose 6-phosphate <=> alpha-D-Glucose 6-phosphate. alpha-D-Glucose 6-phosphate <=> D-Fructose 6-phosphate (R13199, EC 5.3.1.9). Catalysed by glucose-6-phosphate isomerase: CTO_0412.
(10) alpha-D-Glucose 6-phosphate <=> beta-D-Glucose 6-phosphate (R02739, EC 5.3.1.9). Catalysed by glucose-6-phosphate isomerase: CTO_0412.

Glycolysis, core module involving three-carbon compounds (module M00002, complete in this genome):
(1) Glycerone phosphate <=> D-Glyceraldehyde 3-phosphate. D-Glyceraldehyde 3-phosphate <=> Glycerone phosphate (R01015, EC 5.3.1.1). Catalysed by triosephosphate isomerase (TIM): CTO_0355.
(2) D-Glyceraldehyde 3-phosphate <=> 3-Phospho-D-glyceroyl phosphate. D-Glyceraldehyde 3-phosphate + Orthophosphate + NAD+ <=> 3-Phospho-D-glyceroyl phosphate + NADH + H+ (R01061, EC 1.2.1.12). Catalysed by glyceraldehyde 3-phosphate dehydrogenase (phosphorylating): CTO_0554.
(3) 3-Phospho-D-glyceroyl phosphate <=> 3-Phospho-D-glycerate. ATP + 3-Phospho-D-glycerate <=> ADP + 3-Phospho-D-glyceroyl phosphate (R01512, EC 2.7.2.3). Catalysed by phosphoglycerate kinase: CTO_0754.
(4) 3-Phospho-D-glycerate <=> 2-Phospho-D-glycerate. 2-Phospho-D-glycerate <=> 3-Phospho-D-glycerate (R01518, EC 5.4.2.11). Catalysed by 2,3-bisphosphoglycerate-dependent phosphoglycerate mutase: CTO_0784.
(5) 2-Phospho-D-glycerate <=> Phosphoenolpyruvate. 2-Phospho-D-glycerate <=> Phosphoenolpyruvate + H2O (R00658, EC 4.2.1.11). Catalysed by enolase 1/2/3: CTO_0637.
(6) Phosphoenolpyruvate => Pyruvate. ATP + Pyruvate <=> ADP + Phosphoenolpyruvate (R00200, EC 2.7.1.40). Catalysed by pyruvate kinase: CTO_0360.

Citrate cycle, second carbon oxidation, 2-oxoglutarate => oxaloacetate (module M00011, complete in this genome):
(1) 2-Oxoglutarate + Enzyme N6-(lipoyl)lysine => [Dihydrolipoyllysine-residue succinyltransferase] S-succinyldihydrolipoyllysine. 2-Oxoglutarate + Thiamin diphosphate <=> 3-Carboxy-1-hydroxypropyl-ThPP + CO2 (R00621, EC 1.2.4.2). Catalysed by 2-oxoglutarate dehydrogenase E1 component: CTO_0058. Then: 3-Carboxy-1-hydroxypropyl-ThPP + Enzyme N6-(lipoyl)lysine <=> [Dihydrolipoyllysine-residue succinyltransferase] S-succinyldihydrolipoyllysine + Thiamin diphosphate (R03316, EC 1.2.4.2). Catalysed by 2-oxoglutarate dehydrogenase E1 component: CTO_0058. Alternatively: 2-Oxoglutarate + Enzyme N6-(lipoyl)lysine <=> [Dihydrolipoyllysine-residue succinyltransferase] S-succinyldihydrolipoyllysine + CO2 (R01700, EC 1.2.4.2). Catalysed by 2-oxoglutarate dehydrogenase E1 component: CTO_0058.
(2) [Dihydrolipoyllysine-residue succinyltransferase] S-succinyldihydrolipoyllysine => Succinyl-CoA + Enzyme N6-(dihydrolipoyl)lysine. Succinyl-CoA + Enzyme N6-(dihydrolipoyl)lysine <=> CoA + [Dihydrolipoyllysine-residue succinyltransferase] S-succinyldihydrolipoyllysine (R02570, EC 2.3.1.61). Catalysed by 2-oxoglutarate dehydrogenase E2 component (dihydrolipoamide succinyltransferase): CTO_0059, CTO_0435.
(3) Enzyme N6-(dihydrolipoyl)lysine => Enzyme N6-(lipoyl)lysine. Enzyme N6-(dihydrolipoyl)lysine + NAD+ <=> Enzyme N6-(lipoyl)lysine + NADH + H+ (R07618, EC 1.8.1.4). Catalysed by dihydrolipoyl dehydrogenase: CTO_0607.
(4) Succinyl-CoA <=> Succinate. ATP + Succinate + CoA <=> ADP + Orthophosphate + Succinyl-CoA (R00405, EC 6.2.1.5). Catalysed by succinyl-CoA synthetase alpha subunit: CTO_0896; succinyl-CoA synthetase beta subunit: CTO_0895.
(5) Succinate <=> Fumarate. Quinone + Succinate <=> Hydroquinone + Fumarate (R02164, EC 1.3.5.1). Catalysed by succinate dehydrogenase flavoprotein subunit: CTO_0642; succinate dehydrogenase iron-sulfur subunit: CTO_0641; succinate dehydrogenase cytochrome b subunit: CTO_0643.
(6) Fumarate <=> (S)-Malate. (S)-Malate <=> Fumarate + H2O (R01082, EC 4.2.1.2). Catalysed by fumarate hydratase, class II: CTO_0932.
(7) (S)-Malate <=> Oxaloacetate. (S)-Malate + NAD+ <=> Oxaloacetate + NADH + H+ (R00342, EC 1.1.1.37). Catalysed by malate dehydrogenase: CTO_0410.

Reductive pentose phosphate cycle (Calvin cycle) (module M00165, partly present):
(1) CO2 + D-Ribulose 1,5-bisphosphate => 3-Phospho-D-glycerate. Reaction R00024. No gene is listed for this step.
(2) 3-Phospho-D-glycerate <=> 3-Phospho-D-glyceroyl phosphate. Reaction R01512 (CTO_0754), as in step 3 of module M00002.
(3) 3-Phospho-D-glyceroyl phosphate <=> D-Glyceraldehyde 3-phosphate. Reaction R01061 (CTO_0554), as in step 2 of module M00002.
(4) D-Glyceraldehyde 3-phosphate <=> Glycerone phosphate. Reaction R01015 (CTO_0355), as in step 1 of module M00002.
(5) D-Glyceraldehyde 3-phosphate + Glycerone phosphate <=> D-Fructose 1,6-bisphosphate. D-Fructose 1,6-bisphosphate <=> Glycerone phosphate + D-Glyceraldehyde 3-phosphate (R01068, EC 4.1.2.13). Catalysed by fructose-bisphosphate aldolase, class I: CTO_0235.
(6) D-Fructose 1,6-bisphosphate => D-Fructose 6-phosphate. Reaction R00762. No gene is listed for this step.
(7) D-Fructose 6-phosphate + D-Glyceraldehyde 3-phosphate <=> D-Erythrose 4-phosphate + D-Xylulose 5-phosphate. Reaction R01067 (CTO_0819), as in step 8 of module M00004.
(8) D-Erythrose 4-phosphate + Glycerone phosphate => Sedoheptulose 1,7-bisphosphate. Sedoheptulose 1,7-bisphosphate <=> Glycerone phosphate + D-Erythrose 4-phosphate (R01829, EC 4.1.2.13). Catalysed by fructose-bisphosphate aldolase, class I: CTO_0235.
(9) From the product of step 7: D-Erythrose 4-phosphate + D-Fructose 6-phosphate <=> Sedoheptulose 7-phosphate + D-Glyceraldehyde 3-phosphate. Reaction R08575 (CTO_0335), as in step 7 of module M00004.
(10) From the product of step 8: Sedoheptulose 1,7-bisphosphate => Sedoheptulose 7-phosphate. Reaction R01845. No gene is listed for this step.
(11) Sedoheptulose 7-phosphate + D-Glyceraldehyde 3-phosphate <=> D-Ribose 5-phosphate + D-Xylulose 5-phosphate. Reaction R01641 (CTO_0819), as in step 6 of module M00004.
(12) D-Ribose 5-phosphate <=> D-Ribulose 5-phosphate. Reaction R01056 (CTO_0233), as in step 5 of module M00004.
(13) From the product of step 11: D-Xylulose 5-phosphate <=> D-Ribulose 5-phosphate. Reaction R01529 (CTO_0128), as in step 4 of module M00004.
(14) D-Ribulose 5-phosphate => D-Ribulose 1,5-bisphosphate. Reaction R01523. No gene is listed for this step.

Further reactions:
- Acetyl-CoA => Malonyl-CoA. ATP + Acetyl-CoA + HCO3- <=> ADP + Orthophosphate + Malonyl-CoA (R00742, EC 6.4.1.2). Catalysed by acetyl-CoA carboxylase, biotin carboxylase subunit: CTO_0131; acetyl-CoA carboxylase carboxyl transferase subunit alpha: CTO_0287; acetyl-CoA carboxylase carboxyl transferase subunit beta: CTO_0315; acetyl-CoA carboxylase biotin carboxyl carrier protein: CTO_0130.
- D-Fructose 6-phosphate => D-Fructose 1,6-bisphosphate. ATP + D-Fructose 6-phosphate <=> ADP + D-Fructose 1,6-bisphosphate (R00756, EC 2.7.1.11). Catalysed by 6-phosphofructokinase 1: CTO_0223.
- Glycine => L-Serine. 5,10-Methylenetetrahydrofolate + Glycine + H2O <=> Tetrahydrofolate + L-Serine (R00945, EC 2.1.2.1). Catalysed by glycine hydroxymethyltransferase: CTO_0472.
- Glycine => Ammonia. Glycine + Tetrahydrofolate + NAD+ <=> 5,10-Methylenetetrahydrofolate + Ammonia + CO2 + NADH + H+ (R01221, EC 1.4.1.27). Catalysed by dihydrolipoyl dehydrogenase: CTO_0607; glycine cleavage system H protein: CTO_0304.
- 10-Formyltetrahydrofolate => 5,10-Methenyltetrahydrofolate. 5,10-Methenyltetrahydrofolate + H2O <=> 10-Formyltetrahydrofolate + H+ (R01655, EC 3.5.4.9). Catalysed by methylenetetrahydrofolate dehydrogenase (NADP+) / methenyltetrahydrofolate cyclohydrolase: CTO_0083.
- 5,10-Methenyltetrahydrofolate => 5,10-Methylenetetrahydrofolate. 5,10-Methylenetetrahydrofolate + NADP+ <=> 5,10-Methenyltetrahydrofolate + NADPH (R01220, EC 1.5.1.5). Catalysed by methylenetetrahydrofolate dehydrogenase (NADP+) / methenyltetrahydrofolate cyclohydrolase: CTO_0083.
- Dihydrolipoylprotein => Lipoylprotein. Dihydrolipoylprotein + NAD+ <=> Lipoylprotein + NADH + H+ (R03815, EC 1.8.1.4). Catalysed by dihydrolipoyl dehydrogenase: CTO_0607.
- Pyruvate => Acetyl-CoA. Pyruvate + CoA + NAD+ <=> Acetyl-CoA + CO2 + NADH + H+ (R00209, EC 1.2.1.104). Catalysed by pyruvate dehydrogenase E1 component subunit alpha: CTO_0267; pyruvate dehydrogenase E1 component subunit beta: CTO_0268; dihydrolipoyl dehydrogenase: CTO_0607; pyruvate dehydrogenase E2 component (dihydrolipoyllysine-residue acetyltransferase): CTO_0269.
- 2-Oxoglutarate => Succinyl-CoA. 2-Oxoglutarate + CoA + NAD+ <=> Succinyl-CoA + CO2 + NADH + H+ (R08549, EC 1.2.1.105). Catalysed by 2-oxoglutarate dehydrogenase E1 component: CTO_0058; dihydrolipoyl dehydrogenase: CTO_0607; 2-oxoglutarate dehydrogenase E2 component (dihydrolipoamide succinyltransferase): CTO_0059, CTO_0435.
- alpha-D-Glucose 6-phosphate <=> beta-D-Fructose 6-phosphate (R02740, EC 5.3.1.9). Catalysed by glucose-6-phosphate isomerase: CTO_0412.

Modules complete in this genome:
- Citrate cycle, second carbon oxidation, 2-oxoglutarate => oxaloacetate (M00011)
- Glycolysis, core module involving three-carbon compounds (M00002)
- Pentose phosphate pathway (Pentose phosphate cycle) (M00004)
- Pentose phosphate pathway, oxidative phase, glucose-6P => ribulose-5P (M00006)
- Pentose phosphate pathway, non-oxidative phase, fructose-6P => ribose-5P (M00007)
- Pyruvate oxidation, pyruvate => acetyl-CoA (M00307)
